One subsystem of Escherichia coli (tlubitz/SBtab), a genome-scale metabolic model of Escherichia coli: 10 reactions and 13 genes.
The model file names no subsystems; reactions are grouped by the subsystem or pathway that their identifiers have in BiGG, VMH, KEGG or MetaCyc, so a group may be only a fragment of its pathway.

1. glucose 6-phosphate dehydrogenase, EC 1.1.1.363, 1.1.1.49
   D-Glucose-6-phosphate + Nicotinamide-adenine-dinucleotide-phosphate <=> 6-phospho-D-glucono-1-5-lactone + H + Nicotinamide-adenine-dinucleotide-phosphate-reduced  (cytoplasm)
   Genes: zwf [b1852]

2. 6-phosphogluconolactonase, EC 3.1.1.31
   6-phospho-D-glucono-1-5-lactone + H2O => 6-Phospho-D-gluconate + H  (cytoplasm)
   Genes: pgl [b0767]

3. phosphogluconate dehydrogenase, EC 1.1.1.351, 1.1.1.44
   6-Phospho-D-gluconate + Nicotinamide-adenine-dinucleotide-phosphate => CO2 + Nicotinamide-adenine-dinucleotide-phosphate-reduced + D-Ribulose-5-phosphate  (cytoplasm)
   Genes: gnd [b2029]

4. ribulose 5-phosphate 3-epimerase, EC 5.1.3.1
   D-Ribulose-5-phosphate <=> D-Xylulose-5-phosphate  (cytoplasm)
   Genes: rpe [b3386] or sgcE [b4301]

5. transketolase, EC 2.2.1.1
   alpha-D-Ribose-5-phosphate + D-Xylulose-5-phosphate <=> Glyceraldehyde-3-phosphate + Sedoheptulose-7-phosphate  (cytoplasm)
   Genes: tktA [b2935] or tktB [b2465]

6. transaldolase, EC 2.2.1.2
   Glyceraldehyde-3-phosphate + Sedoheptulose-7-phosphate <=> D-Erythrose-4-phosphate + D-Fructose-6-phosphate  (cytoplasm)
   Genes: talA [b2464] or talB [b0008]

7. transketolase, EC 2.2.1.1
   D-Erythrose-4-phosphate + D-Xylulose-5-phosphate <=> D-Fructose-6-phosphate + Glyceraldehyde-3-phosphate  (cytoplasm)
   Genes: tktA [b2935] or tktB [b2465]

8. ribose-5-phosphate isomerase, EC 5.3.1.6
   D-Ribulose-5-phosphate <=> alpha-D-Ribose-5-phosphate  (cytoplasm)
   Genes: rpiA [b2914] or rpiB [b4090]

9. 6-phosphogluconate dehydratase, EC 4.2.1.12
   6-Phospho-D-gluconate => 2-Dehydro-3-deoxy-D-gluconate 6-phosphate + H2O  (cytoplasm)
   Genes: edd [b1851]

10. 2-dehydro-3-deoxy-phosphogluconate aldolase, EC 4.1.2.14, 4.1.2.55
   2-Dehydro-3-deoxy-D-gluconate 6-phosphate => Glyceraldehyde-3-phosphate + Pyruvate  (cytoplasm)
   Genes: eda [b1850]

Subsystem: Pentose phosphate pathway